Pathway: Amino sugar and nucleotide sugar metabolism - Mycobacterium marinum E11
KEGG pathway mmae00520
Organism: Mycobacterium marinum E11 (Prokaryotes > Bacteria > Actinomycetota > Mycobacterium)
Derived from the reference map by orthology, which does not show that the pathway is active here.
Class: Metabolism > Glycan biosynthesis and metabolism

[UDP-MurNAc biosynthesis, Fru-6P => UDP-MurNAc (module M00995, complete in this genome)]
Step 1: D-Fructose 6-phosphate => D-Glucosamine 6-phosphate. L-Glutamine + D-Fructose 6-phosphate <=> L-Glutamate + D-Glucosamine 6-phosphate (R00768, EC 2.6.1.16). Catalysed by glutamine---fructose-6-phosphate transaminase (isomerizing): glmS (MMARE11_10720).
Step 2: D-Glucosamine 6-phosphate <=> alpha-D-Glucosamine 1-phosphate. alpha-D-Glucosamine 1-phosphate <=> D-Glucosamine 6-phosphate (R02060, EC 5.4.2.10). Catalysed by phosphoglucosamine mutase: mrsA (MMARE11_10660).
Step 3: alpha-D-Glucosamine 1-phosphate => N-Acetyl-alpha-D-glucosamine 1-phosphate. Acetyl-CoA + alpha-D-Glucosamine 1-phosphate <=> CoA + N-Acetyl-alpha-D-glucosamine 1-phosphate (R05332, EC 2.3.1.157). Catalysed by bifunctional UDP-N-acetylglucosamine pyrophosphorylase / glucosamine-1-phosphate N-acetyltransferase: glmU (MMARE11_42820).
Step 4: N-Acetyl-alpha-D-glucosamine 1-phosphate => UDP-N-acetyl-alpha-D-glucosamine. UTP + N-Acetyl-alpha-D-glucosamine 1-phosphate <=> Diphosphate + UDP-N-acetyl-alpha-D-glucosamine (R00416, EC 2.7.7.23). Catalysed by bifunctional UDP-N-acetylglucosamine pyrophosphorylase / glucosamine-1-phosphate N-acetyltransferase: glmU.
Step 5: UDP-N-acetyl-alpha-D-glucosamine => UDP-N-acetyl-3-(1-carboxyvinyl)-D-glucosamine. Phosphoenolpyruvate + UDP-N-acetyl-alpha-D-glucosamine <=> UDP-N-acetyl-3-(1-carboxyvinyl)-D-glucosamine + Orthophosphate (R00660, EC 2.5.1.7). Catalysed by UDP-N-acetylglucosamine 1-carboxyvinyltransferase: murA (MMARE11_38930).
Step 6: UDP-N-acetyl-3-(1-carboxyvinyl)-D-glucosamine => UDP-N-acetylmuramate. UDP-N-acetylmuramate + NAD+ <=> UDP-N-acetyl-3-(1-carboxyvinyl)-D-glucosamine + NADH + H+ (R03191, EC 1.3.1.98). Catalysed by UDP-N-acetylmuramate dehydrogenase: murB (MMARE11_07570). Alternatively: UDP-N-acetylmuramate + NADP+ <=> UDP-N-acetyl-3-(1-carboxyvinyl)-D-glucosamine + NADPH + H+ (R03192, EC 1.3.1.98). Catalysed by UDP-N-acetylmuramate dehydrogenase: murB.

[UDP-Glc biosynthesis, Glc => UDP-Glc (module M00549, complete in this genome)]
Step 1: alpha-D-Glucose => alpha-D-Glucose 6-phosphate. ATP + alpha-D-Glucose <=> ADP + alpha-D-Glucose 6-phosphate (R01786, EC 2.7.1.2). Catalysed by glucokinase: MMARE11_09360. Alternatively: Polyphosphate + alpha-D-Glucose <=> Polyphosphate + alpha-D-Glucose 6-phosphate (R02189, EC 2.7.1.63). Catalysed by polyphosphate glucokinase: ppgK (MMARE11_19360).
Step 2: alpha-D-Glucose 6-phosphate <=> D-Glucose 1-phosphate. D-Glucose 1-phosphate <=> alpha-D-Glucose 6-phosphate (R00959, EC 5.4.2.2). Catalysed by phosphoglucomutase: pgmA (MMARE11_15040).
Step 3: D-Glucose 1-phosphate <=> UDP-glucose. UTP + D-Glucose 1-phosphate <=> Diphosphate + UDP-glucose (R00289, EC 2.7.7.9). Catalysed by UTP--glucose-1-phosphate uridylyltransferase: galU (MMARE11_43350).

[GDP-Man biosynthesis, Fru-6P => GDP-Man (module M01000, complete in this genome)]
Step 1: D-Fructose 6-phosphate <=> D-Mannose 6-phosphate. D-Mannose 6-phosphate <=> D-Fructose 6-phosphate (R00772, EC 5.3.1.8). Catalysed by mannose-6-phosphate isomerase: manA (MMARE11_12530).
Step 2: D-Mannose 6-phosphate <=> D-Mannose 1-phosphate (R01818, EC 5.4.2.8). Catalysed by phosphomannomutase: pmmB (MMARE11_11850), pmmA (MMARE11_12510).
Step 3: D-Mannose 1-phosphate <=> GDP-mannose. GTP + D-Mannose 1-phosphate <=> Diphosphate + GDP-mannose (R00885, EC 2.7.7.13). Catalysed by mannose-1-phosphate guanylyltransferase: manB (MMARE11_12430).

[UDP-Gal biosynthesis, Gal => UDP-Gal (module M00554, complete in this genome)]
Step 1: alpha-D-Galactose => alpha-D-Galactose 1-phosphate. ATP + alpha-D-Galactose <=> ADP + alpha-D-Galactose 1-phosphate (R01092, EC 2.7.1.6). Catalysed by galactokinase: galK (MMARE11_08910).
Step 2: alpha-D-Galactose 1-phosphate <=> UDP-alpha-D-galactose. UDP-glucose + alpha-D-Galactose 1-phosphate <=> D-Glucose 1-phosphate + UDP-alpha-D-galactose (R00955, EC 2.7.7.12). Catalysed by UDPglucose--hexose-1-phosphate uridylyltransferase: galT (MMARE11_08900).

[UDP-Galf biosynthesis, UDP-Glc => UDP-Galf (module M01004, complete in this genome)]
Step 1: UDP-glucose <=> UDP-alpha-D-galactose (R00291, EC 5.1.3.2). Catalysed by UDP-glucose 4-epimerase: galE2 (MMARE11_07780), galE4 (MMARE11_17370), MMARE11_49550.
Step 2: UDP-alpha-D-galactose <=> UDP-alpha-D-galactofuranose (R00505, EC 5.4.99.9). Catalysed by UDP-galactopyranose mutase: glf (MMARE11_51940).

[Further reactions]
  UDP-glucose => UDP-glucuronate. UDP-glucose + H2O + 2 NAD+ <=> UDP-glucuronate + 2 NADH + 2 H+ (R00286, EC 1.1.1.22). Catalysed by UDPglucose 6-dehydrogenase: udgA (MMARE11_05620), MMARE11_15340.
  N-Acetyl-D-glucosamine 6-phosphate => D-Glucosamine 6-phosphate. N-Acetyl-D-glucosamine 6-phosphate + H2O <=> D-Glucosamine 6-phosphate + Acetate (R02059, EC 3.5.1.25). Catalysed by N-acetylglucosamine-6-phosphate deacetylase: nagA (MMARE11_11500).
  Chitobiose => N-Acetyl-D-glucosamine. Chitobiose + H2O <=> 2 N-Acetyl-D-glucosamine (R00022, EC 3.2.1.52). Catalysed by beta-N-acetylhexosaminidase: lpqI (MMARE11_04560).
  alpha-D-Glucose 6-phosphate <=> beta-D-Fructose 6-phosphate (R02740, EC 5.3.1.9). Catalysed by glucose-6-phosphate isomerase: pgi (MMARE11_43700).
  alpha-D-Glucose 6-phosphate <=> D-Fructose 6-phosphate (R13199, EC 5.3.1.9). Catalysed by glucose-6-phosphate isomerase: pgi.
  D-Glucose 1-phosphate <=> ADP-glucose. ATP + D-Glucose 1-phosphate <=> Diphosphate + ADP-glucose (R00948, EC 2.7.7.27). Catalysed by glucose-1-phosphate adenylyltransferase: glgC (MMARE11_40370).
  D-Glucose 1-phosphate <=> CDP-glucose. CTP + D-Glucose 1-phosphate <=> Diphosphate + CDP-glucose (R00956, EC 2.7.7.33). Catalysed by glucose-1-phosphate cytidylyltransferase: MMARE11_22560.
  D-Glucose 1-phosphate => dTDP-glucose. dTTP + D-Glucose 1-phosphate <=> Diphosphate + dTDP-glucose (R02328, EC 2.7.7.24). Catalysed by glucose-1-phosphate thymidylyltransferase: rmlA (MMARE11_05650).
  UDP-L-arabinose <=> UDP-L-arabinofuranose (R09009, EC 5.4.99.9). Catalysed by UDP-galactopyranose mutase: glf.
  D-Fructose => D-Fructose 6-phosphate. ATP + D-Fructose <=> ADP + D-Fructose 6-phosphate (R00760, EC 2.7.1.4). Catalysed by fructokinase: pfkB (MMARE11_43860).

[Compounds on the reference map, across all species]
UDP-glucose; D-Glucose; UDP-N-acetyl-alpha-D-glucosamine; UDP-alpha-D-galactose; D-Fructose 6-phosphate; D-Fructose; GDP-mannose; D-Glucose 1-phosphate; N-Acetyl-D-glucosamine; D-Mannose; UDP-glucuronate; D-Xylose; UDP-D-xylose; D-Glucuronate; UDP-N-acetyl-D-galactosamine; D-Arabinose; L-Arabinose; alpha-D-Glucose; D-Mannose 6-phosphate; GDP-L-fucose; D-Glucosamine; D-Galacturonate; D-Glucosamine 6-phosphate; N-Acetyl-D-glucosamine 6-phosphate; GDP-glucose; alpha-D-Galactose 1-phosphate; Chitin; ADP-glucose; CDP-glucose; UDP-D-galacturonate; D-Mannose 1-phosphate; N-Acetyl-D-mannosamine; alpha-D-Glucose 6-phosphate; Pectin; Chitosan; dTDP-glucose; UDP-L-arabinose; GDP-D-mannuronate; alpha-D-Galactose; L-Fucose; UDP-N-acetylmuramate; N-Acetyl-D-galactosamine; UDP-N-acetyl-D-mannosamine; UDP-apiose; Chitobiose; D-Galactosamine; GDP-L-galactose; 1,4-beta-D-Xylan; Arabinan; N-Acetylmuramate; L-Fucose 1-phosphate; UDP-alpha-D-galactofuranose; alpha-D-Xylose 1-phosphate; beta-L-Arabinose 1-phosphate; 1-Phospho-alpha-D-galacturonate; N-Acetyl-D-mannosamine 6-phosphate; N-Acetyl-alpha-D-glucosamine 1-phosphate; UDP-N-acetyl-3-(1-carboxyvinyl)-D-glucosamine; D-Glucuronate 1-phosphate; D-Glucosaminide; alpha-D-Glucosamine 1-phosphate; N-Acetyl-D-galactosamine 6-phosphate; D-Galactosamine 6-phosphate; UDP-6-sulfoquinovose; GDP-L-gulose; alpha-D-Arabinopyranose 1-phosphate; N-Acetylmuramic acid 6-phosphate; GDP-D-arabinopyranose; N-Acetyl-alpha-D-galactosamine 1-phosphate; UDP-L-arabinofuranose; 1,6-Anhydro-N-acetyl-beta-muramate; N-Acetylmuramic acid alpha-1-phosphate; alpha-D-Galactosamine 1-phosphate

[Modules complete in this genome]
  UDP-Glc biosynthesis, Glc => UDP-Glc (M00549)
  UDP-Gal biosynthesis, Gal => UDP-Gal (M00554)
  UDP-GlcNAc biosynthesis, prokaryotes, Fru-6P => UDP-GlcNAc (M00909)
  UDP-MurNAc biosynthesis, Fru-6P => UDP-MurNAc (M00995)
  UDP-Galf biosynthesis, UDP-Glc => UDP-Galf (M01004)
  GDP-Man biosynthesis, Fru-6P => GDP-Man (M01000)

[Related pathways]
  Glycolysis / Gluconeogenesis; Pentose and glucuronate interconversions; Fructose and mannose metabolism; Galactose metabolism; Ascorbate and aldarate metabolism; Starch and sucrose metabolism; Streptomycin biosynthesis; Polyketide sugar unit biosynthesis; Acarbose and validamycin biosynthesis; Biosynthesis of various nucleotide sugars; Peptidoglycan biosynthesis
